AGORA 1.03 Streptococcus thoraltensis DSM 12221: Glycolysis/gluconeogenesis
Organism: Streptococcus thoraltensis DSM 12221
31 reactions and 48 genes.

1. 6-phospho-beta-glucosidase (6PHBG), EC 3.2.1.86
   H2O + Salicin 6-phosphate -> 2-(Hydroxymethyl)phenol + D-Glucose 6-phosphate  (cytosol)
   Genes: g.29709.CDS.956 or g.29709.CDS.412 or g.29709.CDS.1196 or g.29709.CDS.1516 or g.29709.CDS.1657 or g.29709.CDS.417 or g.29709.CDS.597 or g.29709.CDS.1697

2. alpha-D-Glucose 6-phosphate ketol-isomerase (G6PI), EC 5.1.3.15, 5.3.1.9
   D-Glucose 6-phosphate <-> beta-D-glucose 6-phosphate  (cytosol)
   Genes: g.29709.CDS.1684

3. beta-D-Glucose 6-phosphate ketol-isomerase (G6PI3), EC 5.3.1.9
   beta-D-glucose 6-phosphate <-> D-Fructose 6-phosphate  (cytosol)
   Genes: g.29709.CDS.1684

4. Phosphofructokinase (PFK), EC 2.7.1.11
   ATP + D-Fructose 6-phosphate -> ADP + D-Fructose 1,6-bisphosphate + H+  (cytosol)
   Genes: 1123318.3.peg.435

5. Fructose-Bisphosphate Aldolase (FBA), EC 4.1.2.13
   D-Fructose 1,6-bisphosphate <-> Dihydroxyacetone phosphate + Glyceraldehyde 3-phosphate  (cytosol)
   Genes: 1123318.3.peg.1339 or 1123318.3.peg.1715 or 1123318.3.peg.1743

6. Triose-Phosphate Isomerase (TPI), EC 5.3.1.1
   Dihydroxyacetone phosphate <-> Glyceraldehyde 3-phosphate  (cytosol)
   Genes: 1123318.3.peg.1742 or 1123318.3.peg.680

7. glyceraldehyde-3-phosphate dehydrogenase (NADP+) irreversible (D_GLY3PRi)
   Glyceraldehyde 3-phosphate + H2O + NADP+ -> 3-Phospho-D-glycerate + 2 H+ + NADPH  (cytosol)
   Genes: g.29709.CDS.1532

8. Phosphoglycerate Kinase (PGK), EC 2.7.2.3
   3-Phospho-D-glycerate + ATP <-> 3-Phospho-D-glyceroyl phosphate + ADP  (cytosol)
   Genes: 1123318.3.peg.2100

9. Glyceraldehyde-3-Phosphate Dehydrogenase (GAPD), EC 1.2.1.12, 1.2.1.59
   Glyceraldehyde 3-phosphate + NAD+ + phosphate <-> 3-Phospho-D-glyceroyl phosphate + H+ + NADH  (cytosol)
   Genes: 1123318.3.peg.2103

10. D-Glyceraldehyde-3-phosphate:NADP+ oxidoreductase(phosphorylating) (GAPD_NADP)
   Glyceraldehyde 3-phosphate + NADP+ + phosphate <-> 3-Phospho-D-glyceroyl phosphate + H+ + NADPH  (cytosol)
   Genes: 1123318.3.peg.1040

11. Phosphoglycerate Mutase (PGM), EC 5.4.2.1, 5.4.2.11, 5.4.2.12
   D-Glycerate 2-phosphate <-> 3-Phospho-D-glycerate  (cytosol)
   Genes: 1123318.3.peg.1360

12. Glucose-6-Phosphate Isomerase (PGI), EC 5.3.1.9
   D-Glucose 6-phosphate <-> D-Fructose 6-phosphate  (cytosol)
   Genes: 1123318.3.peg.1161

13. Phosphoglucomutase (PGMT), EC 5.4.2.2, 5.4.2.5, 5.4.2.8
   D-Glucose 1-phosphate <-> D-Glucose 6-phosphate  (cytosol)
   Genes: g.29709.CDS.76

14. Salicin 6 phosphate glucohydrolase (6PHBG2)
   H2O + Salicin 6-phosphate -> 2-(Hydroxymethyl)phenol + beta-D-glucose 6-phosphate  (cytosol)
   Genes: (g.29709.CDS.956 or g.29709.CDS.1196 or g.29709.CDS.412 or g.29709.CDS.1516 or g.29709.CDS.1657 or g.29709.CDS.597 or g.29709.CDS.417 or g.29709.CDS.1697) or (g.29709.CDS.1657 or g.29709.CDS.1697 or g.29709.CDS.417 or g.29709.CDS.597 or g.29709.CDS.956 or g.29709.CDS.1516 or g.29709.CDS.412 or g.29709.CDS.1196)

15. Arbutin 6-phosphate glucohydrolase (AB6PGH), EC 3.2.1.86
   Arbutin 6-phosphate + H2O -> D-Glucose 6-phosphate + Hydroquinone  (cytosol)
   Genes: g.29709.CDS.956 or g.29709.CDS.1516 or g.29709.CDS.412 or g.29709.CDS.1196 or g.29709.CDS.1657 or g.29709.CDS.1697 or g.29709.CDS.417 or g.29709.CDS.597

16. Arbutin 6-phosphate glucohydrolase (AB6PGH2)
   Arbutin 6-phosphate + H2O -> beta-D-glucose 6-phosphate + Hydroquinone  (cytosol)
   Genes: (g.29709.CDS.956 or g.29709.CDS.1516 or g.29709.CDS.1196 or g.29709.CDS.412 or g.29709.CDS.1657 or g.29709.CDS.1697 or g.29709.CDS.417 or g.29709.CDS.597) or (g.29709.CDS.1657 or g.29709.CDS.597 or g.29709.CDS.417 or g.29709.CDS.1697 or g.29709.CDS.956 or g.29709.CDS.1196 or g.29709.CDS.412 or g.29709.CDS.1516)

17. alcohol dehydrogenase (ethanol) (ALCD2x), EC 1.1.1.1, 1.1.1.71
   ethanol + NAD+ <-> acetaldehyde + H+ + NADH  (cytosol)
   Genes: (g.29709.CDS.551 or g.29709.CDS.474 or g.29709.CDS.1860 or g.29709.CDS.858 or g.29709.CDS.1655) or (g.29709.CDS.1860 or g.29709.CDS.474 or g.29709.CDS.551 or g.29709.CDS.858 or g.29709.CDS.1655)

18. 6-phospho-beta-glucosidase (BGLA1)
   6-Phospho-beta-D-glucosyl-(1,4)-D-glucose + H2O -> D-Glucose 6-phosphate + D-glucose  (cytosol)
   Genes: (g.29709.CDS.956 or g.29709.CDS.1516 or g.29709.CDS.412 or g.29709.CDS.1196 or g.29709.CDS.1657 or g.29709.CDS.1697 or g.29709.CDS.417 or g.29709.CDS.597) or (g.29709.CDS.1697 or g.29709.CDS.597 or g.29709.CDS.417 or g.29709.CDS.1657 or g.29709.CDS.1516 or g.29709.CDS.412 or g.29709.CDS.1196 or g.29709.CDS.956)

19. aldose 1-epimerase (glucose), reversible (GALM1r)
   beta D-glucose <-> D-glucose  (cytosol)
   Genes: g.29709.CDS.1834 or g.29709.CDS.804 or g.29709.CDS.1737 or g.29709.CDS.1701

20. Hexokinase (D-Glucose:ATP) (HEX1), EC 2.7.1.1, 2.7.1.2
   ATP + D-glucose -> ADP + D-Glucose 6-phosphate + H+  (cytosol)
   Genes: 1123318.3.peg.1404

21. Enolase (ENO), EC 4.2.1.11
   D-Glycerate 2-phosphate <-> H2O + Phosphoenolpyruvate  (cytosol)
   Genes: 1123318.3.peg.2216

22. Pyruvate Kinase (PYK), EC 2.7.1.40
   ADP + H+ + Phosphoenolpyruvate -> ATP + pyruvate  (cytosol)
   Genes: g.29709.CDS.925

23. L-Lactate Dehydrogenase (LDH_L), EC 1.1.1.27
   (S)-lactate + NAD+ <-> H+ + NADH + pyruvate  (cytosol)
   Genes: (g.29709.CDS.994 or g.29709.CDS.343) or (g.29709.CDS.343 or g.29709.CDS.994)

24. pyruvate dehydrogenase (lipoamide) (PDHa), EC 1.2.4.1
   H+ + lipoamide + pyruvate -> S-Acetyldihydrolipoamide + CO2  (cytosol)

25. pyruvate dehydrogenase (dihydrolipoamide) reversible (PDHbr), EC 2.3.1.12, 2.3.1.168
   S-Acetyldihydrolipoamide + CoA <-> Acetyl-CoA + dihydrolipoamide  (cytosol)
   Genes: g.29709.CDS.1239

26. pyruvate dehydrogenase (dihydrolipoamide dehydrogenase) (PDHc)
   dihydrolipoamide + NAD+ -> H+ + lipoamide + NADH  (cytosol)
   Genes: g.29709.CDS.1831

27. fructose-1-phosphate kinase (FRUK), EC 2.7.1.56
   ATP + D-Fructose 1-phosphate -> ADP + D-Fructose 1,6-bisphosphate + H+  (cytosol)
   Genes: 1123318.3.peg.1676

28. glucose-1-phosphate adenylyltransferase (GLGC), EC 2.7.7.27
   ATP + D-Glucose 1-phosphate + H+ -> ADP alpha-D-glucoside(2-) + Diphosphate  (cytosol)
   Genes: g.29709.CDS.581 and g.29709.CDS.933

29. ATPD-glucose 6-phosphotransferase (HEXb)
   ATP + beta D-glucose -> ADP + beta-D-glucose 6-phosphate + H+  (cytosol)
   Genes: g.29709.CDS.1567

30. Phosphoenolpyruvate Carboxykinase (GTP) (PEPCK)
   GTP + Oxaloacetate -> CO2 + GDP + Phosphoenolpyruvate  (cytosol)
   Genes: g.29709.CDS.940

31. Phosphofructokinase (PFK_2), EC 2.7.1.11, 2.7.1.144, 2.7.1.56
   ATP + D-Tagatose 6-phosphate -> ADP + H+ + D-Tagatose 1,6-biphosphate  (cytosol)
   Genes: (g.29709.CDS.1966 and g.29709.CDS.702) or g.29709.CDS.685 or g.29709.CDS.304 or g.29709.CDS.563